Glycerophospholipid metabolism in Escherichia coli 2 3916 (part 2 of 2)
Subsystem of AGORA2 Escherichia coli 2 3916, a genome-scale metabolic model of Escherichia coli 2 3916, version 2.01. It holds 203 reactions and 70 genes.

104. isotetradecanoyl-glycerol-3-phosphate O-acyltransferase, EC 2.3.1.15
   Glycerol 3-phosphate + proton + fa1coa,Iso-C14:0 CoA Isotetradecanoyl-CoA => 1-isotetradecanoyl-sn-glycerol 3-phosphate (12-methyl-tridecanoyl, iso-C14) + Coenzyme A  (cytosol)
   Genes: (WP_001272796.1 or EC23916_RS08935) or (EC23916_RS01105 and EC23916_RS05375)
   MetaNetX MNXR28664

105. isotetradecanoyl-1-acylglycerol-3-phosphate O-acyltransferase, EC 2.3.1.51
   1-isotetradecanoyl-sn-glycerol 3-phosphate (12-methyl-tridecanoyl, iso-C14) + fa1coa,Iso-C14:0 CoA Isotetradecanoyl-CoA => Coenzyme A + proton + 1,2-diisotetradecanoyl-sn-glycerol 3-phosphate (12-methyl-tridecanoyl, iso-C14)  (cytosol)
   Genes: WP_000965722.1 or EC23916_RS05160
   MetaNetX MNXR28673

106. isotetradecanoyl-phosphatidate cytidylyltransferase, EC 2.7.7.41
   CTP + proton + 1,2-diisotetradecanoyl-sn-glycerol 3-phosphate (12-methyl-tridecanoyl, iso-C14) => CDP-1,2-diisotetradecanoylglycerol (12-methyl-tridecanoyl, iso-C14) + Diphosphate  (cytosol)
   Genes: EC23916_RS06405 or WP_000922446.1 or EC23916_RS27730
   MetaNetX MNXR80503

107. isotetradecanoyl-CDPdiacylglycerolsn-glycerol-3-phosphate 3-phosphatidyltransferase, EC 2.7.8.5
   CDP-1,2-diisotetradecanoylglycerol (12-methyl-tridecanoyl, iso-C14) + Glycerol 3-phosphate => CMP + proton + Phosphatidylglycerophosphate (12-methyltridecanoyl, iso-C14)  (cytosol)
   Genes: EC23916_RS00385 or EC23916_RS27725 or WP_001160187.1
   MetaNetX MNXR28718

108. isotetradecanoyl-Phosphatidylglycerophosphate phosphohydrolase, EC 3.1.3.27
   Water + Phosphatidylglycerophosphate (12-methyltridecanoyl, iso-C14) => Phosphatidylglycerol (12-methyltridecanoyl, iso-C14) + hydrogenphosphate  (cytosol)
   Genes: (WP_000154044.1 or EC23916_RS07490) or (EC23916_RS18825 or WP_001256538.1)
   MetaNetX MNXR28724

109. isotetradecanoyl-CDPdiacylglycerol-serine O-phosphatidyltransferase, EC 2.7.8.8
   CDP-1,2-diisotetradecanoylglycerol (12-methyl-tridecanoyl, iso-C14) + L-serine => CMP + proton + Phosphatidylserine (12-methyl-tridecanoyl, iso-C14)  (cytosol)
   Genes: EC23916_RS15120
   MetaNetX MNXR28685

110. isotetradecanoyl-phosphatidylserine decarboxylase, EC 4.1.1.65
   proton + Phosphatidylserine (12-methyl-tridecanoyl, iso-C14) => Carbon dioxide + Phosphatidylethanolamine (12-methyl-tridecanoyl, iso-C14)  (cytosol)
   Genes: EC23916_RS09575
   MetaNetX MNXR28691

111. isopentadecanoyl-glycerol-3-phosphate O-acyltransferase, EC 2.3.1.15
   Glycerol 3-phosphate + proton + fa3coa,Iso-C15:0 CoA Isopentadecanoyl-CoA => 1-isopentadecanoyl-sn-glycerol 3-phosphate (13-methyl-tetradecanoyl, iso-C15) + Coenzyme A  (cytosol)
   Genes: (EC23916_RS08935 or WP_001272796.1) or (EC23916_RS01105 and EC23916_RS05375)
   MetaNetX MNXR28665

112. isopentadecanoyl-1-acylglycerol-3-phosphate O-acyltransferase, EC 2.3.1.51
   1-isopentadecanoyl-sn-glycerol 3-phosphate (13-methyl-tetradecanoyl, iso-C15) + fa3coa,Iso-C15:0 CoA Isopentadecanoyl-CoA => Coenzyme A + proton + 1,2-diisopentadecanoyl-sn-glycerol 3-phosphate (13-methyl-tetradecanoyl, iso-C15)  (cytosol)
   Genes: EC23916_RS05160 or WP_000965722.1
   MetaNetX MNXR28674

113. isopentadecanoyl-phosphatidate cytidylyltransferase, EC 2.7.7.41
   CTP + proton + 1,2-diisopentadecanoyl-sn-glycerol 3-phosphate (13-methyl-tetradecanoyl, iso-C15) => CDP-1,2-diisopentadecanoylglycerol (13-methyl-tetradecanoyl, iso-C15) + Diphosphate  (cytosol)
   Genes: EC23916_RS27730 or EC23916_RS06405 or WP_000922446.1
   MetaNetX MNXR80504

114. isopentadecanoyl-CDPdiacylglycerolsn-glycerol-3-phosphate 3-phosphatidyltransferase, EC 2.7.8.5
   CDP-1,2-diisopentadecanoylglycerol (13-methyl-tetradecanoyl, iso-C15) + Glycerol 3-phosphate => CMP + proton + Phosphatidylglycerophosphate (13-methyltetradecanoyl, iso-C15)  (cytosol)
   Genes: WP_001160187.1 or EC23916_RS00385 or EC23916_RS27725
   MetaNetX MNXR28719

115. isopentadecanoyl-Phosphatidylglycerophosphate phosphohydrolase, EC 3.1.3.27
   Water + Phosphatidylglycerophosphate (13-methyltetradecanoyl, iso-C15) => Phosphatidylglycerol (13-methyltetradecanoyl, iso-C15) + hydrogenphosphate  (cytosol)
   Genes: (WP_000154044.1 or EC23916_RS07490) or (WP_001256538.1 or EC23916_RS18825)
   MetaNetX MNXR28725

116. isopentadecanoyl-CDPdiacylglycerol-serine O-phosphatidyltransferase, EC 2.7.8.8
   CDP-1,2-diisopentadecanoylglycerol (13-methyl-tetradecanoyl, iso-C15) + L-serine => CMP + proton + Phosphatidylserine (13-methyl-tetradecanoyl, iso-C15)  (cytosol)
   Genes: EC23916_RS15120
   MetaNetX MNXR28686

117. isopentadecanoyl-phosphatidylserine decarboxylase, EC 4.1.1.65
   proton + Phosphatidylserine (13-methyl-tetradecanoyl, iso-C15) => Carbon dioxide + Phosphatidylethanolamine (13-methyl-tetradecanoyl, iso-C15)  (cytosol)
   Genes: EC23916_RS09575
   MetaNetX MNXR28692

118. isohexadecanoyl-glycerol-3-phosphate O-acyltransferase, EC 2.3.1.15
   Glycerol 3-phosphate + proton + fa6coa,Iso-C16:0 CoA Isohexadecanoyl-CoA => 1-isohexadecanoyl-sn-glycerol 3-phosphate (14-methyl-pentadecanoyl, iso-C16) + Coenzyme A  (cytosol)
   Genes: (WP_001272796.1 or EC23916_RS08935) or (EC23916_RS01105 and EC23916_RS05375)
   MetaNetX MNXR28667

119. isohexadecanoyl-1-acylglycerol-3-phosphate O-acyltransferase, EC 2.3.1.51
   1-isohexadecanoyl-sn-glycerol 3-phosphate (14-methyl-pentadecanoyl, iso-C16) + fa6coa,Iso-C16:0 CoA Isohexadecanoyl-CoA => Coenzyme A + proton + 1,2-diisohexadecanoyl-sn-glycerol 3-phosphate (14-methyl-pentadecanoyl, iso-C16)  (cytosol)
   Genes: WP_000965722.1 or EC23916_RS05160
   MetaNetX MNXR28676

120. isohexadecanoyl-phosphatidate cytidylyltransferase, EC 2.7.7.41
   CTP + proton + 1,2-diisohexadecanoyl-sn-glycerol 3-phosphate (14-methyl-pentadecanoyl, iso-C16) => CDP-1,2-diisohexadecanoylglycerol (14-methyl-pentadecanoyl, iso-C16) + Diphosphate  (cytosol)
   Genes: EC23916_RS27730 or WP_000922446.1 or EC23916_RS06405
   MetaNetX MNXR80506

121. isohexadecanoyl-CDPdiacylglycerolsn-glycerol-3-phosphate 3-phosphatidyltransferase, EC 2.7.8.5
   CDP-1,2-diisohexadecanoylglycerol (14-methyl-pentadecanoyl, iso-C16) + Glycerol 3-phosphate => CMP + proton + Phosphatidylglycerophosphate (14-methylpentadecanoyl, iso-C16)  (cytosol)
   Genes: EC23916_RS00385 or EC23916_RS27725 or WP_001160187.1
   MetaNetX MNXR28721

122. isohexadecanoyl-Phosphatidylglycerophosphate phosphohydrolase, EC 3.1.3.27
   Water + Phosphatidylglycerophosphate (14-methylpentadecanoyl, iso-C16) => Phosphatidylglycerol (14-methylpentadecanoyl, iso-C16) + hydrogenphosphate  (cytosol)
   Genes: (WP_000154044.1 or EC23916_RS07490) or (WP_001256538.1 or EC23916_RS18825)
   MetaNetX MNXR28727

123. isohexadecanoyl-CDPdiacylglycerol-serine O-phosphatidyltransferase, EC 2.7.8.8
   CDP-1,2-diisohexadecanoylglycerol (14-methyl-pentadecanoyl, iso-C16) + L-serine => CMP + proton + Phosphatidylserine (14-methyl-pentadecanoyl, iso-C16)  (cytosol)
   Genes: EC23916_RS15120
   MetaNetX MNXR28688

124. isohexadecanoyl-phosphatidylserine decarboxylase, EC 4.1.1.65
   proton + Phosphatidylserine (14-methyl-pentadecanoyl, iso-C16) => Carbon dioxide + Phosphatidylethanolamine (14-methyl-pentadecanoyl, iso-C16)  (cytosol)
   Genes: EC23916_RS09575
   MetaNetX MNXR28694

125. isoheptadecanoyl-glycerol-3-phosphate O-acyltransferase, EC 2.3.1.15
   Glycerol 3-phosphate + fa11coa, Iso-C17:0 CoA Isoheptadecanoyl-CoA => 1-isoheptadecanoyl-sn-glycerol 3-phosphate (15-methyl-hexadecanoyl, iso-C17) + Coenzyme A  (cytosol)
   Genes: (WP_001272796.1 or EC23916_RS08935) or (EC23916_RS01105 and EC23916_RS05375)
   MetaNetX MNXR28662

126. isoheptadecanoyl-1-acylglycerol-3-phosphate O-acyltransferase, EC 2.3.1.51
   1-isoheptadecanoyl-sn-glycerol 3-phosphate (15-methyl-hexadecanoyl, iso-C17) + fa11coa, Iso-C17:0 CoA Isoheptadecanoyl-CoA => Coenzyme A + 1,2-diisoheptadecanoyl-sn-glycerol 3-phosphate (15-methyl-hexadecanoyl, iso-C17)  (cytosol)
   Genes: EC23916_RS05160 or WP_000965722.1
   MetaNetX MNXR28672

127. isoheptadecanoyl-phosphatidate cytidylyltransferase, EC 2.7.7.41
   CTP + proton + 1,2-diisoheptadecanoyl-sn-glycerol 3-phosphate (15-methyl-hexadecanoyl, iso-C17) => CDP-1,2-diisoheptadecanoylglycerol (15-methyl-hexadecanoyl, iso-C17) + Diphosphate  (cytosol)
   Genes: EC23916_RS27730 or WP_000922446.1 or EC23916_RS06405
   MetaNetX MNXR80501

128. isoheptadecanoyl-CDPdiacylglycerolsn-glycerol-3-phosphate 3-phosphatidyltransferase, EC 2.7.8.5
   CDP-1,2-diisoheptadecanoylglycerol (15-methyl-hexadecanoyl, iso-C17) + Glycerol 3-phosphate => CMP + proton + Phosphatidylglycerophosphate (15-methyl-hexadecanoyl, iso-C17)  (cytosol)
   Genes: WP_001160187.1 or EC23916_RS00385 or EC23916_RS27725
   MetaNetX MNXR28716

129. isoheptadecanoyl-Phosphatidylglycerophosphate phosphohydrolase, EC 3.1.3.27
   Water + Phosphatidylglycerophosphate (15-methyl-hexadecanoyl, iso-C17) => Phosphatidylglycerol (15-methyl-hexadecanoyl, iso-C17) + hydrogenphosphate  (cytosol)
   Genes: (WP_000154044.1 or EC23916_RS07490) or (WP_001256538.1 or EC23916_RS18825)
   MetaNetX MNXR28722

130. isoheptadecanoyl-CDPdiacylglycerol-serine O-phosphatidyltransferase, EC 2.7.8.8
   CDP-1,2-diisoheptadecanoylglycerol (15-methyl-hexadecanoyl, iso-C17) + L-serine => CMP + proton + Phosphatidylserine (15-methyl-hexadecanoyl, iso-C17)  (cytosol)
   Genes: EC23916_RS15120
   MetaNetX MNXR28683

131. isoheptadecanoyl-phosphatidylserine decarboxylase, EC 4.1.1.65
   proton + Phosphatidylserine (15-methyl-hexadecanoyl, iso-C17) => Carbon dioxide + Phosphatidylethanolamine (15-methyl-hexadecanoyl, iso-C17)  (cytosol)
   Genes: EC23916_RS09575
   MetaNetX MNXR28689

132. Glycerol-3-Phosphate Dehydrogenase (NAD), EC 1.1.1.94
   Glycerol 3-phosphate + Nicotinamide adenine dinucleotide <=> Dihydroxyacetone phosphate + proton + Nicotinamide adenine dinucleotide - reduced  (cytosol)
   Genes: EC23916_RS26920 or EC23916_RS26920
   MetaNetX MNXR2438

133. Alkaline Phosphatase, EC 3.1.3.1
   Dihydroxyacetone phosphate + Water => glycerone + hydrogenphosphate  (cytosol)
   Genes: WP_000814403.1 or EC23916_RS07310
   MetaNetX MNXR662

134. Acyl-CoA:glycerone-phosphate O-acyltransferase
   Acyl coenzyme A + Dihydroxyacetone phosphate <=> 1-acylglycerone 3-phosphate(2-) + Coenzyme A + proton  (cytosol)
   Genes: EC23916_RS08755 or WP_001122777.1

135. glycerol-3-phosphate dehydrogenase (NADP), EC 1.1.1.94
   Glycerol 3-phosphate + Nicotinamide adenine dinucleotide phosphate => Dihydroxyacetone phosphate + proton + Nicotinamide adenine dinucleotide phosphate - reduced  (cytosol)
   Genes: EC23916_RS26920 or EC23916_RS26920
   Rhea 11099; KEGG R00844; MetaNetX MNXR99877

136. glycerol-3-phosphate dehydrogenase (ubiquinone-8), EC 1.1.99.5
   Glycerol 3-phosphate + Ubiquinone-8 => Dihydroxyacetone phosphate + Ubiquinol-8  (cytosol)
   Genes: (WP_000448136.1 or EC23916_RS25940) or (EC23916_RS03685 and (WP_001209927.1 or EC23916_RS03690))
   MetaNetX MNXR69074

137. glycerol-3-phosphate dehydrogenase (menaquinone-8), EC 1.1.99.5
   Glycerol 3-phosphate + Menaquinone 8 => Dihydroxyacetone phosphate + Menaquinol 8  (cytosol)
   Genes: (WP_000448136.1 or EC23916_RS25940) or ((EC23916_RS03690 or WP_001209927.1) and EC23916_RS03685)
   MetaNetX MNXR26706

138. glycerol-3-phosphate dehydrogenase (demethylmenaquinone-8), EC 1.1.99.5
   2-Demethylmenaquinone 8 + Glycerol 3-phosphate => 2-Demethylmenaquinol 8 + Dihydroxyacetone phosphate  (cytosol)
   Genes: (EC23916_RS25940 or WP_000448136.1) or ((WP_001209927.1 or EC23916_RS03690) and EC23916_RS03685)
   MetaNetX MNXR69075

139. glycerol 3 phosphate dehydrogenase FAD irreversible
   Flavin adenine dinucleotide oxidized + Glycerol 3-phosphate => Dihydroxyacetone phosphate + Flavin adenine dinucleotide reduced  (cytosol)
   Genes: (WP_001209927.1 or EC23916_RS03690) or (EC23916_RS25940 or WP_000448136.1) or EC23916_RS03685

140. Phosphatidylserine syntase (n-C14:0), EC 2.7.8.8
   CDP-1,2-ditetradecanoylglycerol + L-serine => CMP + proton + phosphatidylserine (ditetradecanoyl, n-C14:0)  (cytosol)
   Genes: EC23916_RS15120
   MetaNetX MNXR69813

141. Phosphatidylserine decarboxylase (n-C14:0), EC 4.1.1.65
   proton + phosphatidylserine (ditetradecanoyl, n-C14:0) => Carbon dioxide + phosphatidylethanolamine (ditetradecanoyl, n-C14:0)  (cytosol)
   Genes: EC23916_RS09575
   MetaNetX MNXR69802

142. N-Acyl-L-amino-acid amidohydrolase
   N-Acyl-L-amino acid + Water <=> R total + proton + L-2-Amino acid  (cytosol)
   Genes: WP_001277801.1

143. 6-carboxyhexanoate-CoA ligase, EC 6.2.1.14
   ATP + Coenzyme A + Pimelate => AMP + Pimeloyl-CoA + Diphosphate  (cytosol)
   MetaNetX MNXR1141

144. diacylglycerol kinase (n-C12:0), EC 2.7.1.107
   1,2-Diacyl-sn-glycerol (didodecanoyl, n-C12:0) + ATP => ADP + proton + 1,2-didodecanoyl-sn-glycerol 3-phosphate  (cytosol)
   Genes: EC23916_RS08940 or WP_000002907.1
   MetaNetX MNXR94179

145. diacylglycerol kinase (n-C14:0), EC 2.7.1.107
   1,2-Diacyl-sn-glycerol (ditetradecanoyl, n-C14:0) + ATP => ADP + proton + 1,2-ditetradecanoyl-sn-glycerol 3-phosphate  (cytosol)
   Genes: WP_000002907.1 or EC23916_RS08940
   MetaNetX MNXR94180

146. diacylglycerol kinase (n-C14:1), EC 2.7.1.107
   1,2-Diacyl-sn-glycerol (ditetradec-7-enoyl, n-C14:1) + ATP => ADP + proton + 1,2-ditetradec-7-enoyl-sn-glycerol 3-phosphate  (cytosol)
   Genes: EC23916_RS08940 or WP_000002907.1
   MetaNetX MNXR94181

147. diacylglycerol kinase (n-C16:0), EC 2.7.1.107
   1,2-Diacyl-sn-glycerol (dihexadecanoyl, n-C16:0) + ATP => ADP + proton + 1,2-dihexadecanoyl-sn-glycerol 3-phosphate  (cytosol)
   Genes: WP_000002907.1 or EC23916_RS08940
   MetaNetX MNXR82117

148. diacylglycerol kinase (n-C16:1), EC 2.7.1.107
   1,2-Diacyl-sn-glycerol (dihexadec-9-enoyl, n-C16:1) + ATP => ADP + proton + 1,2-dihexadec-9-enoyl-sn-glycerol 3-phosphate  (cytosol)
   Genes: WP_000002907.1 or EC23916_RS08940
   MetaNetX MNXR94182

149. diacylglycerol kinase (n-C18:0), EC 2.7.1.107
   1,2-Diacyl-sn-glycerol (dioctadecanoyl, n-C18:0) + ATP => ADP + proton + 1,2-dioctadecanoyl-sn-glycerol 3-phosphate  (cytosol)
   Genes: WP_000002907.1 or EC23916_RS08940
   MetaNetX MNXR94183

150. diacylglycerol kinase (n-C18:1), EC 2.7.1.107
   1,2-Diacyl-sn-glycerol (dioctadec-11-enoyl, n-C18:1) + ATP => ADP + proton + 1,2-dioctadec-11-enoyl-sn-glycerol 3-phosphate  (cytosol)
   Genes: EC23916_RS08940 or WP_000002907.1
   MetaNetX MNXR94184

151. Ethanolamine-Phosphate Cytidylyltransferase, EC 2.7.7.14
   (2-Aminoethyl)phosphonate + CTP + proton => CMP-2-aminoethylphosphonate + Diphosphate  (cytosol)
   Genes: EC23916_RS22765

152. Glycerophosphodiester Phosphodiesterase (Glycerophosphocholine), EC 3.1.4.2, 3.1.4.46
   sn-Glycero-3-phosphocholine + Water => Choline + Glycerol 3-phosphate + proton  (cytosol)
   Genes: (WP_000073613.1 or EC23916_RS26040 or WP_000779105.1) or EC23916_RS03675
   Rhea 16064; KEGG R01030; MetaNetX MNXR100410

153. Choline dehydrogenase (NADP)
   Choline + Nicotinamide adenine dinucleotide phosphate <=> betaine aldehyde + proton + Nicotinamide adenine dinucleotide phosphate - reduced  (cytosol)
   Genes: WP_001058802.1 or WP_000741518.1 or EC23916_RS20905 or EC23916_RS07045 or EC23916_RS10125 or EC23916_RS26815 or EC23916_RS05965

154. Phosphatidylcholine:Sterol O-Acyltransferase, EC 2.3.1.43
   cholesterol + Phosphatidylcholine => lysophosphatidylcholine + cholesterol ester  (cytosol)
   Genes: WP_000524970.1 or WP_000118826.1 or EC23916_RS13665
   Rhea 21207; KEGG R02114

155. Lysolecithin 2,3-acylmutase
   2-Acyl-Sn-Glycero-3-Phosphocholine <=> lysophosphatidylcholine  (cytosol)
   Genes: EC23916_RS24665 or WP_000071134.1

156. anteisoheptadecanoyl-Diacylglycerol kinase, EC 2.7.1.107
   1,2-Dianteisoheptadecanoyl-sn-glycerol + ATP => ADP + proton + 1,2-dianteisoheptadecanoyl-sn-glycerol 3-phosphate (14-methyl-hexadecanoyl, anteiso-C17)  (cytosol)
   Genes: EC23916_RS08940 or WP_000002907.1
   MetaNetX MNXR28711

157. anteisopentadecanoyl-Diacylglycerol kinase, EC 2.7.1.107
   1,2-Dianteisopentadecanoyl-sn-glycerol + ATP => ADP + proton + 1,2-dianteisopentadecanoyl-sn-glycerol 3-phosphate (12-methyl-tetradecanoyl, anteiso-C15)  (cytosol)
   Genes: EC23916_RS08940 or WP_000002907.1
   MetaNetX MNXR28714

158. isoheptadecanoyl-Diacylglycerol kinase, EC 2.7.1.107
   1,2-Diisoheptadecanoyl-sn-glycerol + ATP => ADP + proton + 1,2-diisoheptadecanoyl-sn-glycerol 3-phosphate (15-methyl-hexadecanoyl, iso-C17)  (cytosol)
   Genes: EC23916_RS08940 or WP_000002907.1
   MetaNetX MNXR28710

159. isohexadecanoyl-Diacylglycerol kinase, EC 2.7.1.107
   1,2-Diisohexadecanoyl-sn-glycerol + ATP => ADP + proton + 1,2-diisohexadecanoyl-sn-glycerol 3-phosphate (14-methyl-pentadecanoyl, iso-C16)  (cytosol)
   Genes: WP_000002907.1 or EC23916_RS08940
   MetaNetX MNXR28715

160. isopentadecanoyl-Diacylglycerol kinase, EC 2.7.1.107
   1,2-Diisopentadecanoyl-sn-glycerol + ATP => ADP + proton + 1,2-diisopentadecanoyl-sn-glycerol 3-phosphate (13-methyl-tetradecanoyl, iso-C15)  (cytosol)
   Genes: WP_000002907.1 or EC23916_RS08940
   MetaNetX MNXR28713

161. isotetradecanoyl-Diacylglycerol kinase, EC 2.7.1.107
   1,2-Diisotetradecanoyl-sn-glycerol + ATP => ADP + proton + 1,2-diisotetradecanoyl-sn-glycerol 3-phosphate (12-methyl-tridecanoyl, iso-C14)  (cytosol)
   Genes: WP_000002907.1 or EC23916_RS08940
   MetaNetX MNXR28712

162. Lysophospholipase L1 (2-acylglycerophosphoethanolamine, n-C12:0), EC 3.1.1.5
   1-Acyl-sn-glycero-3-phosphoethanolamine (n-C12:0) + Water => laurate + sn-Glycero-3-phosphoethanolamine + proton  (cytosol)
   Genes: EC23916_RS29355 or WP_000487654.1
   MetaNetX MNXR94194

163. Glycerophosphodiester phosphodiesterase (Glycerophosphoethanolamine), EC 3.1.4.46
   sn-Glycero-3-phosphoethanolamine + Water => Ethanolamine + Glycerol 3-phosphate + proton  (cytosol)
   Genes: (WP_000073613.1 or EC23916_RS26040 or WP_000779105.1) or EC23916_RS03675
   MetaNetX MNXR2803

164. Lysophospholipase L1 (2-acylglycerophosphoethanolamine, n-C14:0), EC 3.1.1.5
   1-Acyl-sn-glycero-3-phosphoethanolamine (n-C14:0) + Water => sn-Glycero-3-phosphoethanolamine + proton + tetradecanoate (n-C14:0)  (cytosol)
   Genes: EC23916_RS29355 or WP_000487654.1
   MetaNetX MNXR3277

165. Lysophospholipase L1 (2-acylglycerophosphoethanolamine, n-C14:1), EC 3.1.1.5
   1-Acyl-sn-glycero-3-phosphoethanolamine (n-C14:1) + Water => sn-Glycero-3-phosphoethanolamine + proton + tetradecenoate (n-C14:1)  (cytosol)
   Genes: EC23916_RS29355 or WP_000487654.1
   MetaNetX MNXR94195

166. Lysophospholipase L1 (2-acylglycerophosphoethanolamine, n-C16:0), EC 3.1.1.5
   1-Acyl-sn-glycero-3-phosphoethanolamine (n-C16:0) + Water => sn-Glycero-3-phosphoethanolamine + proton + Hexadecanoate (n-C16:0)  (cytosol)
   Genes: EC23916_RS29355 or WP_000487654.1
   MetaNetX MNXR3279

167. Lysophospholipase L1 (2-acylglycerophosphoethanolamine, n-C16:1), EC 3.1.1.5
   1-Acyl-sn-glycero-3-phosphoethanolamine (n-C16:1) + Water => sn-Glycero-3-phosphoethanolamine + proton + Hexadecenoate (n-C16:1)  (cytosol)
   Genes: EC23916_RS29355 or WP_000487654.1
   MetaNetX MNXR94196

168. Lysophospholipase L1 (2-acylglycerophosphoethanolamine, n-C18:0), EC 3.1.1.5
   1-Acyl-sn-glycero-3-phosphoethanolamine (n-C18:0) + Water => sn-Glycero-3-phosphoethanolamine + proton + octadecanoate (n-C18:0)  (cytosol)
   Genes: EC23916_RS29355 or WP_000487654.1
   MetaNetX MNXR80382

169. Lysophospholipase L1 (2-acylglycerophosphoethanolamine, n-C18:1), EC 3.1.1.5
   1-Acyl-sn-glycero-3-phosphoethanolamine (n-C18:1) + Water => sn-Glycero-3-phosphoethanolamine + proton + octadecenoate (n-C18:1)  (cytosol)
   Genes: WP_000487654.1 or EC23916_RS29355
   MetaNetX MNXR80383

170. Lysophospholipase L1 (2-acylglycerophosphoglycerol, n-C12:0), EC 3.1.1.5
   1-Acyl-sn-glycero-3-phosphoglycerol (n-C12:0) + Water => laurate + Glycerophosphoglycerol + proton  (cytosol)
   Genes: WP_000487654.1 or EC23916_RS29355
   MetaNetX MNXR94197

171. Glycerophosphodiester phosphodiesterase (Glycerophosphoglycerol), EC 3.1.4.46
   Glycerophosphoglycerol + Water => Glycerol 3-phosphate + Glycerol + proton  (cytosol)
   Genes: (WP_000779105.1 or WP_000073613.1 or EC23916_RS26040) or EC23916_RS03675
   MetaNetX MNXR69183

172. Lysophospholipase L1 (2-acylglycerophosphoglycerol, n-C14:0), EC 3.1.1.5
   1-Acyl-sn-glycero-3-phosphoglycerol (n-C14:0) + Water => Glycerophosphoglycerol + proton + tetradecanoate (n-C14:0)  (cytosol)
   Genes: EC23916_RS29355 or WP_000487654.1
   MetaNetX MNXR94198

173. Lysophospholipase L1 (2-acylglycerophosphoglycerol, n-C14:1), EC 3.1.1.5
   1-Acyl-sn-glycero-3-phosphoglycerol (n-C14:1) + Water => Glycerophosphoglycerol + proton + tetradecenoate (n-C14:1)  (cytosol)
   Genes: EC23916_RS29355 or WP_000487654.1
   MetaNetX MNXR94199

174. Lysophospholipase L1 (2-acylglycerophosphoglycerol, n-C16:0), EC 3.1.1.5
   1-Acyl-sn-glycero-3-phosphoglycerol (n-C16:0) + Water => Glycerophosphoglycerol + proton + Hexadecanoate (n-C16:0)  (cytosol)
   Genes: EC23916_RS29355 or WP_000487654.1
   MetaNetX MNXR94200

175. Lysophospholipase L1 (2-acylglycerophosphoglycerol, n-C16:1), EC 3.1.1.5
   1-Acyl-sn-glycero-3-phosphoglycerol (n-C16:1) + Water => Glycerophosphoglycerol + proton + Hexadecenoate (n-C16:1)  (cytosol)
   Genes: WP_000487654.1 or EC23916_RS29355
   MetaNetX MNXR94201

176. Lysophospholipase L1 (2-acylglycerophosphoglycerol, n-C18:0), EC 3.1.1.5
   1-Acyl-sn-glycero-3-phosphoglycerol (n-C18:0) + Water => Glycerophosphoglycerol + proton + octadecanoate (n-C18:0)  (cytosol)
   Genes: WP_000487654.1 or EC23916_RS29355
   MetaNetX MNXR94202

177. Lysophospholipase L1 (2-acylglycerophosphoglycerol, n-C18:1), EC 3.1.1.5
   1-Acyl-sn-glycero-3-phosphoglycerol (n-C18:1) + Water => Glycerophosphoglycerol + proton + octadecenoate (n-C18:1)  (cytosol)
   Genes: WP_000487654.1 or EC23916_RS29355
   MetaNetX MNXR69346

178. Lysophospholipase L2 (2-acylglycerophosphotidate, n-C12:0), EC 3.1.1.5
   2-dodecanoyl-sn-glycerol 3-phosphate + Water => laurate + Glycerol 3-phosphate + 2 proton  (cytosol)
   Genes: WP_000487654.1 or EC23916_RS29355
   MetaNetX MNXR69347

179. Lysophospholipase L2 (2-acylglycerophosphotidate, n-C14:0), EC 3.1.1.5
   2-tetradecanoyl-sn-glycerol 3-phosphate + Water => Glycerol 3-phosphate + 2 proton + tetradecanoate (n-C14:0)  (cytosol)
   Genes: EC23916_RS29355 or WP_000487654.1
   MetaNetX MNXR69348

180. Lysophospholipase L2 (2-acylglycerophosphotidate, n-C14:1), EC 3.1.1.5
   2-tetradec-7-enoyl-sn-glycerol 3-phosphate + Water => Glycerol 3-phosphate + 2 proton + tetradecenoate (n-C14:1)  (cytosol)
   Genes: WP_000487654.1 or EC23916_RS29355
   MetaNetX MNXR69349

181. Lysophospholipase L2 (2-acylglycerophosphotidate, n-C16:0), EC 3.1.1.5
   2-hexadecanoyl-sn-glycerol 3-phosphate + Water => Glycerol 3-phosphate + 2 proton + Hexadecanoate (n-C16:0)  (cytosol)
   Genes: EC23916_RS29355 or WP_000487654.1
   MetaNetX MNXR83224

182. Lysophospholipase L2 (2-acylglycerophosphotidate, n-C16:1), EC 3.1.1.5
   2-hexadec-9-enoyl-sn-glycerol 3-phosphate + Water => Glycerol 3-phosphate + 2 proton + Hexadecenoate (n-C16:1)  (cytosol)
   Genes: WP_000487654.1 or EC23916_RS29355
   MetaNetX MNXR80385

183. Lysophospholipase L2 (2-acylglycerophosphotidate, n-C18:0), EC 3.1.1.5
   2-octadecanoyl-sn-glycerol 3-phosphate + Water => Glycerol 3-phosphate + 2 proton + octadecanoate (n-C18:0)  (cytosol)
   Genes: WP_000487654.1 or EC23916_RS29355
   MetaNetX MNXR83225

184. Lysophospholipase L2 (2-acylglycerophosphotidate, n-C18:1), EC 3.1.1.5
   2-octadec-11-enoyl-sn-glycerol 3-phosphate + Water => Glycerol 3-phosphate + 2 proton + octadecenoate (n-C18:1)  (cytosol)
   Genes: EC23916_RS29355 or WP_000487654.1
   MetaNetX MNXR69352

185. Lysophospholipase L2 (2-acylglycerophosphoethanolamine, n-C12:0), EC 3.1.1.5
   2-Acyl-sn-glycero-3-phosphoethanolamine (n-C12:0) + Water => laurate + sn-Glycero-3-phosphoethanolamine + proton  (cytosol)
   Genes: EC23916_RS29355 or WP_000487654.1
   MetaNetX MNXR94217

186. Lysophospholipase L2 (2-acylglycerophosphoethanolamine, n-C14:0), EC 3.1.1.5
   2-Acyl-sn-glycero-3-phosphoethanolamine (n-C14:0) + Water => sn-Glycero-3-phosphoethanolamine + proton + tetradecanoate (n-C14:0)  (cytosol)
   Genes: EC23916_RS29355 or WP_000487654.1
   MetaNetX MNXR3312

187. Lysophospholipase L2 (2-acylglycerophosphoethanolamine, n-C14:1), EC 3.1.1.5
   2-Acyl-sn-glycero-3-phosphoethanolamine (n-C14:1) + Water => sn-Glycero-3-phosphoethanolamine + proton + tetradecenoate (n-C14:1)  (cytosol)
   Genes: WP_000487654.1 or EC23916_RS29355
   MetaNetX MNXR94218

188. Lysophospholipase L2 (2-acylglycerophosphoethanolamine, n-C16:0), EC 3.1.1.5
   2-Acyl-sn-glycero-3-phosphoethanolamine (n-C16:0) + Water => sn-Glycero-3-phosphoethanolamine + proton + Hexadecanoate (n-C16:0)  (cytosol)
   Genes: EC23916_RS29355 or WP_000487654.1
   MetaNetX MNXR69370

189. Lysophospholipase L2 (2-acylglycerophosphoethanolamine, n-C16:1), EC 3.1.1.5
   2-Acyl-sn-glycero-3-phosphoethanolamine (n-C16:1) + Water => sn-Glycero-3-phosphoethanolamine + proton + Hexadecenoate (n-C16:1)  (cytosol)
   Genes: WP_000487654.1 or EC23916_RS29355
   MetaNetX MNXR94219

190. Lysophospholipase L2 (2-acylglycerophosphoethanolamine, n-C18:0), EC 3.1.1.5
   2-Acyl-sn-glycero-3-phosphoethanolamine (n-C18:0) + Water => sn-Glycero-3-phosphoethanolamine + proton + octadecanoate (n-C18:0)  (cytosol)
   Genes: WP_000487654.1 or EC23916_RS29355
   MetaNetX MNXR69371

191. Lysophospholipase L2 (2-acylglycerophosphoethanolamine, n-C18:1), EC 3.1.1.5
   2-Acyl-sn-glycero-3-phosphoethanolamine (n-C18:1) + Water => sn-Glycero-3-phosphoethanolamine + proton + octadecenoate (n-C18:1)  (cytosol)
   Genes: WP_000487654.1 or EC23916_RS29355
   MetaNetX MNXR94220

192. Lysophospholipase L2 (2-acylglycerophosphoglycerol, n-C12:0), EC 3.1.1.5
   2-Acyl-sn-glycero-3-phosphoglycerol (n-C12:0) + Water => laurate + Glycerophosphoglycerol + proton  (cytosol)
   Genes: WP_000487654.1 or EC23916_RS29355
   MetaNetX MNXR94221

193. Lysophospholipase L2 (2-acylglycerophosphoglycerol, n-C14:0), EC 3.1.1.5
   2-Acyl-sn-glycero-3-phosphoglycerol (n-C14:0) + Water => Glycerophosphoglycerol + proton + tetradecanoate (n-C14:0)  (cytosol)
   Genes: EC23916_RS29355 or WP_000487654.1
   MetaNetX MNXR94222

194. Lysophospholipase L2 (2-acylglycerophosphoglycerol, n-C14:1), EC 3.1.1.5
   2-Acyl-sn-glycero-3-phosphoglycerol (n-C14:1) + Water => Glycerophosphoglycerol + proton + tetradecenoate (n-C14:1)  (cytosol)
   Genes: EC23916_RS29355 or WP_000487654.1
   MetaNetX MNXR94223

195. Lysophospholipase L2 (2-acylglycerophosphoglycerol, n-C16:0), EC 3.1.1.5
   2-Acyl-sn-glycero-3-phosphoglycerol (n-C16:0) + Water => Glycerophosphoglycerol + proton + Hexadecanoate (n-C16:0)  (cytosol)
   Genes: WP_000487654.1 or EC23916_RS29355
   MetaNetX MNXR94224

196. Lysophospholipase L2 (2-acylglycerophosphoglycerol, n-C16:1), EC 3.1.1.5
   2-Acyl-sn-glycero-3-phosphoglycerol (n-C16:1) + Water => Glycerophosphoglycerol + proton + Hexadecenoate (n-C16:1)  (cytosol)
   Genes: EC23916_RS29355 or WP_000487654.1
   MetaNetX MNXR94225

197. Lysophospholipase L2 (2-acylglycerophosphoglycerol, n-C18:0), EC 3.1.1.5
   2-Acyl-sn-glycero-3-phosphoglycerol (n-C18:0) + Water => Glycerophosphoglycerol + proton + octadecanoate (n-C18:0)  (cytosol)
   Genes: EC23916_RS29355 or WP_000487654.1
   MetaNetX MNXR94226

198. Lysophospholipase L2 (2-acylglycerophosphoglycerol, n-C18:1), EC 3.1.1.5
   2-Acyl-sn-glycero-3-phosphoglycerol (n-C18:1) + Water => Glycerophosphoglycerol + proton + octadecenoate (n-C18:1)  (cytosol)
   Genes: WP_000487654.1 or EC23916_RS29355
   MetaNetX MNXR94227

199. Serine-phosphoethanolamine ethanolaminephosphohydrolase
   Water + Serine phosphoethanolamine <=> O-phosphonatoethanaminium(1-) + proton + L-serine  (cytosol)
   Genes: EC23916_RS14945 or EC23916_RS05230

200. Phosphoethanolamine Cytidyltransferase, EC 2.7.7.14
   CTP + O-phosphonatoethanaminium(1-) + proton => CDP-ethanolamine(1-) + Diphosphate  (cytosol)
   Genes: EC23916_RS22765
   Rhea 24595; KEGG R02038; MetaNetX MNXR102498

201. Alkyl Acylglycerol Phosphoethanolamine Transferase
   1-alkyl 2-acylglycerol + CDP-ethanolamine(1-) + proton => 1-alkyl 2-acylglycerol 3-phosphoethanolamine + CMP + Water  (cytosol)
   Genes: EC23916_RS22075 or WP_000964131.1

202. S-Adenosyl-L-Methionine:Ethanolamine-Phosphate N-Methyltransferase, EC 2.1.1.103
   S-Adenosyl-L-methionine + O-phosphonatoethanaminium(1-) <=> N-methylethanolaminium phosphate(1-) + S-Adenosyl-L-homocysteine + proton  (cytosol)
   Genes: WP_000138996.1
   KEGG R02037; MetaNetX MNXR105345

203. CTP:N-methylethanolamine-phosphate cytidylyltransferase
   N-methylethanolaminium phosphate(1-) + CTP + proton <=> CDP-N-methylethanolamine + Diphosphate  (cytosol)
   Genes: WP_000246138.1 or EC23916_RS16580